Path2Models BMID000000141675: N-Glycan biosynthesis
Organism: Streptomyces sp. SirexAA-E
1 reaction and 1 gene.
The model assigns no subsystems; reactions are grouped by the KEGG pathway of their KEGG reaction, so a group may be only a fragment of its pathway. Arrows are two-way because the pipeline did not curate directions.

1. GDPmannose:dolichyl-phosphate O-beta-D-mannosyltransferase, EC 2.4.1.83
   H(+) + GDP-alpha-D-mannose + Dolichyl phosphate ⇌ Dolichyl phosphate D-mannose + GDP(2-)  (intracellular)
   Genes: SACTE_0839